AGORA2 Staphylococcus aureus M0510: Thiamine metabolism
Organism: Staphylococcus aureus M0510
12 reactions and 9 genes.

1. 4-amino-5-hydroxymethyl-2-methylpyrimidine synthetase (AHMMPS)
   5-amino-1-(5-phospho-D-ribosyl)imidazole + H2O => 4-Amino-5-hydroxymethyl-2-methylpyrimidine + glycolaldehyde + 0.5 O2 + phosphate  (cytosol)
   MetaNetX MNXR80464

2. hydroxymethylpyrimidine kinase (ATP) (HMPK1), EC 2.7.1.49
   4-Amino-5-hydroxymethyl-2-methylpyrimidine + ATP => 4-Amino-2-methyl-5-phosphomethylpyrimidine + ADP + H+  (cytosol)
   Genes: UIE_RS12515
   MetaNetX MNXR2985

3. phosphomethylpyrimidine kinase (PMPK), EC 2.7.4.7
   4-Amino-2-methyl-5-phosphomethylpyrimidine + ATP => 2-Methyl-4-amino-5-hydroxymethylpyrimidine diphosphate + ADP  (cytosol)
   Genes: 1158533.3.1650_18.peg
   MetaNetX MNXR69768

4. thiamine-phosphate diphosphorylase (TMPPP), EC 2.5.1.3
   2-Methyl-4-amino-5-hydroxymethylpyrimidine diphosphate + 4-Methyl-5-(2-phosphoethyl)-thiazole + H+ => Diphosphate + Thiamin monophosphate  (cytosol)
   Genes: UIE_RS12505
   MetaNetX MNXR55960

5. Thiamin Phosphatase (THMP), EC 3.1.3.1, 3.1.3.100, 3.1.3.2
   H2O + Thiamin monophosphate => phosphate + Thiamin  (cytosol)
   KEGG R02135; MetaNetX MNXR104823

6. Thiamin Pyrophosphokinase (Ec 2.7.6.2) (TMDPK)
   ATP + Thiamin => AMP + H+ + Thiamine diphosphate  (cytosol)
   Genes: UIE_RS07835
   KEGG R00619; MetaNetX MNXR104886

7. thiaminase (TMN), EC 3.5.99.2
   H2O + Thiamin => 4-Amino-5-hydroxymethyl-2-methylpyrimidine + 4-Methyl-5-(2-hydroxyethyl)-thiazole + H+  (cytosol)
   Genes: UIE_RS12520
   MetaNetX MNXR5106

8. hydroxyethylthiazole kinase (HETZK), EC 2.7.1.50
   4-Methyl-5-(2-hydroxyethyl)-thiazole + ATP => 4-Methyl-5-(2-phosphoethyl)-thiazole + ADP + H+  (cytosol)
   Genes: UIE_RS12510
   MetaNetX MNXR2946

9. Thiamine-phosphate diphosphorylase (TMPPP_1)
   2-Methyl-4-amino-5-hydroxymethylpyrimidine diphosphate + 4-Methyl-5-[2-(phosphonooxy)ethyl]-1,3-thiazole-2-carboxylate + 2 H+ <=> CO2 + Diphosphate + Thiamin monophosphate  (cytosol)
   Genes: 1158533.3.1648_5.peg

10. 4-amino-2-methyl-5-phosphomethylpyrimidine synthetase (AMPMS2)
   5-amino-1-(5-phospho-D-ribosyl)imidazole + H2O + NAD+ => 4-Amino-2-methyl-5-phosphomethylpyrimidine + 2 Formate + 3 H+ + NADH  (cytosol)
   MetaNetX MNXR68362

11. tRNA uracil 4-sulfurtransferase (THII)
   Adenylyl-[ThiS protein] + S-sulfanylcysteine-[IscS protein] + NADPH <=> AMP + HS-[IscS protein] + NADP+ + Thiocarboxy-[ThiS protein]  (cytosol)
   Genes: 1158533.3.1291_21.peg

12. thiazole phosphate synthesis (THZPSN)
   ATP + L-cysteine + 1-deoxy-D-xylulose 5-phosphate + L-tyrosine => 4-Hydroxy-benzyl alcohol + 4-Methyl-5-(2-phosphoethyl)-thiazole + L-alanine + AMP + CO2 + H2O + H+ + Diphosphate  (cytosol)
   Genes: unknown genes and UIE_RS10110 and unknown gene
   MetaNetX MNXR69971

Genes: UIE_RS12510, UIE_RS12515, 1158533.3.1650_18.peg, 1158533.3.1291_21.peg, UIE_RS10110, UIE_RS07835, UIE_RS12520, UIE_RS12505, 1158533.3.1648_5.peg